# Cardiolipin Biosynthesis CL(20:5(5Z,8Z,11Z,14Z,17Z)/14:0/14:0/20:3(11Z,14Z,17Z)) (SMP0229363)

Organism: Homo sapiens
Category: Metabolite Pathway / Metabolic

## Summary
Cardiolipin (CL) is an important component of the inner mitochondrial membrane where it constitutes about 20% of the total lipid composition. It is essential for the optimal function of numerous enzymes that are involved in mitochondrial energy metabolism (Wikipedia). Cardiolipin biosynthesis occurs mainly in the mitochondria, but there also exists an alternative synthesis route for CDP-diacylglycerol that takes place in the endoplasmic reticulum. This second route may supplement this pathway. All membrane-localized enzymes are coloured dark green in the image. First, dihydroxyacetone phosphate (or glycerone phosphate) from glycolysis is used by the cytosolic enzyme glycerol-3-phosphate dehydrogenase [NAD(+)] to synthesize sn-glycerol 3-phosphate. Second, the mitochondrial outer membrane enzyme glycerol-3-phosphate acyltransferase esterifies an acyl-group to the sn-1 position of sn-glycerol 3-phosphate to form 1-acyl-sn-glycerol 3-phosphate (lysophosphatidic acid or LPA). Third, the enzyme 1-acyl-sn-glycerol-3-phosphate acyltransferase converts LPA into phosphatidic acid (PA or 1,2-diacyl-sn-glycerol 3-phosphate) by esterifying an acyl-group to the sn-2 position of the glycerol backbone. PA is then transferred to the inner mitochondrial membrane to continue cardiolipin synthesis. Fourth, magnesium-dependent phosphatidate cytidylyltransferase catalyzes the conversion of PA into CDP-diacylglycerol. Fifth, CDP-diacylglycerol--glycerol-3-phosphate 3-phosphatidyltransferase synthesizes phosphatidylglycerophosphate (PGP). Sixth, phosphatidylglycerophosphatase and protein-tyrosine phosphatase dephosphorylates PGP to form phosphatidylglycerol (PG). Last, cardiolipin synthase catalyzes the synthesis of cardiolipin by transferring a phosphatidyl group from a second CDP-diacylglycerol to PG. It requires a divalent metal cation cofactor.

## Proteins
Glycerol-3-phosphate dehydrogenase [NAD(+)], cytoplasmic (GPD1, P21695); 1-Acyl-sn-glycerol-3-phosphate acyltransferase epsilon (AGPAT5, Q9NUQ2); Phosphatidate cytidylyltransferase 2 (CDS2, O95674); CDP-diacylglycerol--glycerol-3-phosphate 3-phosphatidyltransferase, mitochondrial (PGS1, Q32NB8); Phosphatidylglycerophosphatase and protein-tyrosine phosphatase 1 (PTPMT1, Q8WUK0); Cardiolipin synthase (CRLS1, Q9UJA2); Glycerol-3-phosphate acyltransferase

## Genes in the diagram
GPAM

## Metabolites
Coenzyme A; Cytidine monophosphate; Cytidine triphosphate; Dihydroxyacetone phosphate; Eicosapentaenoyl-CoA; Glycerol 3-phosphate; Hydrogen Ion; LysoPA(20:5(5Z,8Z,11Z,14Z,17Z)/0:0); NAD; NADH; PA(20:5(5Z,8Z,11Z,14Z,17Z)/14:0); PG(16:0/16:0); Phosphate; Pyrophosphate; Tetradecanoyl-CoA ; Water

## Reactions among these elements
1. Dihydroxyacetone phosphate + NADH => Glycerol 3-phosphate + NAD; enzyme: Glycerol-3-phosphate dehydrogenase [NAD(+)], cytoplasmic (GPD1)
2. Eicosapentaenoyl-CoA + Glycerol 3-phosphate => Coenzyme A + LysoPA(20:5(5Z,8Z,11Z,14Z,17Z)/0:0); enzyme: Glycerol-3-phosphate acyltransferase (GPAM)

## References
PMID 16678169, PMID 21173190, PMID 22409430, PMID 18238778, PMID 16460752, PMID 24549054, PMID 7772607, PMID 14702039, PMID 17974005